Reactions with no subsystem in Komagataella phaffii GS115 (part 9 of 122)
Subsystem of modelPP_BGL (edkerk/pcSecYeastSpecies), a genome-scale metabolic model of Komagataella phaffii GS115. It holds 18080 reactions and 849 genes.

- 2030 H2O + 1015 ATP + 1015 GTP + 18 L-Tyrosyl-tRNA(Tyr) + 26 L-Alanyl-tRNA(Ala) + 26 L-Arginyl-tRNA(Arg) + 26 L-Asparaginyl-tRNA(Asn) + 4 L-Cysteinyl-tRNA(Cys) + 12 L-Glutaminyl-tRNA(Gln) + 24 Glycyl-tRNA(Gly) + 15 L-Histidyl-tRNA(His) + 28 L-Isoleucyl-tRNA(Ile) + 59 L-Leucyl-tRNA(Leu) + 44 L-Lysine-tRNA (Lys) + 7 L-Methionyl-tRNA (Met) + 25 L-Phenylalanyl-tRNA(Phe) + 28 L-Prolyl-tRNA(Pro) + 39 L-Seryl-tRNA(Ser) + 27 L-Threonyl-tRNA(Thr) + 5 L-Tryptophanyl-tRNA(Trp) + 31 L-Valyl-tRNA(Val) + 27 L-Aspartyl-tRNA(Asp) + 36 L-Glutamyl-tRNA(Glu) → 2030 H+ + 2030 Phosphate + 1015 ADP + 1015 GDP + 18 tRNA(Tyr) + 26 tRNA(Ala) + 26 tRNA(Arg) + 26 tRNA(Asn) + 4 tRNA(Cys) + 12 tRNA(Gln) + 24 tRNA(Gly) + 15 tRNA(His) + 28 tRNA(Ile) + 59 tRNA(Leu) + 44 tRNA(Lys) + 7 tRNA(Met) + 25 tRNA(Phe) + 28 tRNA(Pro) + 39 tRNA(Ser) + 27 tRNA(Thr) + 5 tRNA(Trp) + 31 tRNA(Val) + 27 tRNA(Asp) + 36 tRNA (Glu) + PAS_chr1-1_0241_peptide in the cytoplasm. r_PAS_chr1-1_0241_peptide_translation, no gene assigned.
- 1102 H2O + 551 ATP + 551 GTP + 9 L-Tyrosyl-tRNA(Tyr) + 5 L-Alanyl-tRNA(Ala) + 10 L-Arginyl-tRNA(Arg) + 15 L-Asparaginyl-tRNA(Asn) + 6 L-Cysteinyl-tRNA(Cys) + 17 L-Glutaminyl-tRNA(Gln) + 20 Glycyl-tRNA(Gly) + 8 L-Histidyl-tRNA(His) + 21 L-Isoleucyl-tRNA(Ile) + 29 L-Leucyl-tRNA(Leu) + 18 L-Lysine-tRNA (Lys) + 5 L-Methionyl-tRNA (Met) + 9 L-Phenylalanyl-tRNA(Phe) + 12 L-Prolyl-tRNA(Pro) + 28 L-Seryl-tRNA(Ser) + 21 L-Threonyl-tRNA(Thr) + L-Tryptophanyl-tRNA(Trp) + 15 L-Valyl-tRNA(Val) + 9 L-Aspartyl-tRNA(Asp) + 17 L-Glutamyl-tRNA(Glu) → 1102 H+ + 1102 Phosphate + 551 ADP + 551 GDP + 9 tRNA(Tyr) + 5 tRNA(Ala) + 10 tRNA(Arg) + 15 tRNA(Asn) + 6 tRNA(Cys) + 17 tRNA(Gln) + 20 tRNA(Gly) + 8 tRNA(His) + 21 tRNA(Ile) + 29 tRNA(Leu) + 18 tRNA(Lys) + 5 tRNA(Met) + 9 tRNA(Phe) + 12 tRNA(Pro) + 28 tRNA(Ser) + 21 tRNA(Thr) + tRNA(Trp) + 15 tRNA(Val) + 9 tRNA(Asp) + 17 tRNA (Glu) + PAS_chr1-1_0243_peptide in the cytoplasm. r_PAS_chr1-1_0243_peptide_translation, no gene assigned.
- 814 H2O + 407 ATP + 407 GTP + 10 L-Tyrosyl-tRNA(Tyr) + 8 L-Alanyl-tRNA(Ala) + 6 L-Arginyl-tRNA(Arg) + 21 L-Asparaginyl-tRNA(Asn) + 5 L-Glutaminyl-tRNA(Gln) + 7 Glycyl-tRNA(Gly) + L-Histidyl-tRNA(His) + 7 L-Isoleucyl-tRNA(Ile) + 18 L-Leucyl-tRNA(Leu) + 25 L-Lysine-tRNA (Lys) + 5 L-Methionyl-tRNA (Met) + 11 L-Phenylalanyl-tRNA(Phe) + 7 L-Prolyl-tRNA(Pro) + 5 L-Seryl-tRNA(Ser) + L-Threonyl-tRNA(Thr) + 10 L-Valyl-tRNA(Val) + 34 L-Aspartyl-tRNA(Asp) + 22 L-Glutamyl-tRNA(Glu) → 814 H+ + 814 Phosphate + 407 ADP + 407 GDP + 10 tRNA(Tyr) + 8 tRNA(Ala) + 6 tRNA(Arg) + 21 tRNA(Asn) + 5 tRNA(Gln) + 7 tRNA(Gly) + tRNA(His) + 7 tRNA(Ile) + 18 tRNA(Leu) + 25 tRNA(Lys) + 5 tRNA(Met) + 11 tRNA(Phe) + 7 tRNA(Pro) + 5 tRNA(Ser) + tRNA(Thr) + 10 tRNA(Val) + 34 tRNA(Asp) + 22 tRNA (Glu) + PAS_chr1-1_0259_peptide in the cytoplasm. r_PAS_chr1-1_0259_peptide_translation, no gene assigned.
- 870 H2O + 435 ATP + 435 GTP + 9 L-Tyrosyl-tRNA(Tyr) + 9 L-Alanyl-tRNA(Ala) + 14 L-Arginyl-tRNA(Arg) + 8 L-Asparaginyl-tRNA(Asn) + 4 L-Cysteinyl-tRNA(Cys) + 9 L-Glutaminyl-tRNA(Gln) + 19 Glycyl-tRNA(Gly) + L-Histidyl-tRNA(His) + 16 L-Isoleucyl-tRNA(Ile) + 22 L-Leucyl-tRNA(Leu) + 15 L-Lysine-tRNA (Lys) + 8 L-Methionyl-tRNA (Met) + 11 L-Phenylalanyl-tRNA(Phe) + 9 L-Prolyl-tRNA(Pro) + 10 L-Seryl-tRNA(Ser) + 10 L-Threonyl-tRNA(Thr) + 16 L-Valyl-tRNA(Val) + 13 L-Aspartyl-tRNA(Asp) + 14 L-Glutamyl-tRNA(Glu) → 870 H+ + 870 Phosphate + 435 ADP + 435 GDP + 9 tRNA(Tyr) + 9 tRNA(Ala) + 14 tRNA(Arg) + 8 tRNA(Asn) + 4 tRNA(Cys) + 9 tRNA(Gln) + 19 tRNA(Gly) + tRNA(His) + 16 tRNA(Ile) + 22 tRNA(Leu) + 15 tRNA(Lys) + 8 tRNA(Met) + 11 tRNA(Phe) + 9 tRNA(Pro) + 10 tRNA(Ser) + 10 tRNA(Thr) + 16 tRNA(Val) + 13 tRNA(Asp) + 14 tRNA (Glu) + PAS_chr1-1_0262_peptide in the cytoplasm. r_PAS_chr1-1_0262_peptide_translation, no gene assigned.
- PAS_chr1-1_0262_peptide → PAS_chr1-1_0262_folding in the cytoplasm. PAS_chr1-1_0262 folding into c, no gene assigned.
- PAS_chr1-1_0262_folding → UPPRT_no_1_fwd_complex in the cytoplasm. UPPRT_no_1_fwd_complex_formation, no gene assigned.
- PAS_chr1-1_0262_folding → PAS_chr1-1_0262_misfolding in the cytoplasm. PAS_chr1-1_0262 Misfolding, no gene assigned.
- PAS_chr1-1_0262_misfolding → PAS_chr1-1_0262_subunit in the cytoplasm. PAS_chr1-1_0262 Misfolding, no gene assigned.
- 280 H2O + 280 ATP + PAS_chr1-1_0262_subunit → 280 H+ + 280 Phosphate + 9 L-Glutamine + 14 L-Glutamate + 280 ADP + 8 L-Methionine + 10 L-Serine + 9 L-Alanine + 13 L-Aspartate + 19 Glycine + 8 L-Asparagine + 14 L-Arginine + 11 L-Phenylalanine + 15 L-Lysine + 9 L-Tyrosine + 10 L-Threonine + 4 L-Cysteine + 22 L-Leucine + L-Histidine + 16 L-Valine + 9 L-Proline + 16 L-Isoleucine in the cytoplasm. r_PAS_chr1-1_0262_subunit_degradation, no gene assigned.
- 3954 H2O + 1977 ATP + 1977 GTP + 36 L-Tyrosyl-tRNA(Tyr) + 59 L-Alanyl-tRNA(Ala) + 39 L-Arginyl-tRNA(Arg) + 43 L-Asparaginyl-tRNA(Asn) + 9 L-Cysteinyl-tRNA(Cys) + 31 L-Glutaminyl-tRNA(Gln) + 72 Glycyl-tRNA(Gly) + 30 L-Histidyl-tRNA(His) + 70 L-Isoleucyl-tRNA(Ile) + 106 L-Leucyl-tRNA(Leu) + 33 L-Lysine-tRNA (Lys) + 27 L-Methionyl-tRNA (Met) + 61 L-Phenylalanyl-tRNA(Phe) + 42 L-Prolyl-tRNA(Pro) + 100 L-Seryl-tRNA(Ser) + 45 L-Threonyl-tRNA(Thr) + 11 L-Tryptophanyl-tRNA(Trp) + 86 L-Valyl-tRNA(Val) + 33 L-Aspartyl-tRNA(Asp) + 55 L-Glutamyl-tRNA(Glu) → 3954 H+ + 3954 Phosphate + 1977 ADP + 1977 GDP + 36 tRNA(Tyr) + 59 tRNA(Ala) + 39 tRNA(Arg) + 43 tRNA(Asn) + 9 tRNA(Cys) + 31 tRNA(Gln) + 72 tRNA(Gly) + 30 tRNA(His) + 70 tRNA(Ile) + 106 tRNA(Leu) + 33 tRNA(Lys) + 27 tRNA(Met) + 61 tRNA(Phe) + 42 tRNA(Pro) + 100 tRNA(Ser) + 45 tRNA(Thr) + 11 tRNA(Trp) + 86 tRNA(Val) + 33 tRNA(Asp) + 55 tRNA (Glu) + PAS_chr1-1_0266_peptide in the cytoplasm. r_PAS_chr1-1_0266_peptide_translation, no gene assigned.
- 934 H2O + 467 ATP + 467 GTP + 4 L-Tyrosyl-tRNA(Tyr) + 12 L-Alanyl-tRNA(Ala) + 10 L-Arginyl-tRNA(Arg) + 8 L-Asparaginyl-tRNA(Asn) + 5 L-Cysteinyl-tRNA(Cys) + 10 L-Glutaminyl-tRNA(Gln) + 21 Glycyl-tRNA(Gly) + 2 L-Histidyl-tRNA(His) + 14 L-Isoleucyl-tRNA(Ile) + 16 L-Leucyl-tRNA(Leu) + 17 L-Lysine-tRNA (Lys) + 6 L-Methionyl-tRNA (Met) + 6 L-Phenylalanyl-tRNA(Phe) + 9 L-Prolyl-tRNA(Pro) + 23 L-Seryl-tRNA(Ser) + 12 L-Threonyl-tRNA(Thr) + 3 L-Tryptophanyl-tRNA(Trp) + 29 L-Valyl-tRNA(Val) + 13 L-Aspartyl-tRNA(Asp) + 13 L-Glutamyl-tRNA(Glu) → 934 H+ + 934 Phosphate + 467 ADP + 467 GDP + 4 tRNA(Tyr) + 12 tRNA(Ala) + 10 tRNA(Arg) + 8 tRNA(Asn) + 5 tRNA(Cys) + 10 tRNA(Gln) + 21 tRNA(Gly) + 2 tRNA(His) + 14 tRNA(Ile) + 16 tRNA(Leu) + 17 tRNA(Lys) + 6 tRNA(Met) + 6 tRNA(Phe) + 9 tRNA(Pro) + 23 tRNA(Ser) + 12 tRNA(Thr) + 3 tRNA(Trp) + 29 tRNA(Val) + 13 tRNA(Asp) + 13 tRNA (Glu) + PAS_chr1-1_0275_peptide in the cytoplasm. r_PAS_chr1-1_0275_peptide_translation, no gene assigned.
- PAS_chr1-1_0275_peptide → PAS_chr1-1_0275_folding in the cytoplasm. PAS_chr1-1_0275 folding into c, no gene assigned.
- PAS_chr1-1_0275_folding → SPODM_no_2_fwd_complex in the cytoplasm. SPODM_no_2_fwd_complex_formation, no gene assigned.
- PAS_chr1-1_0275_folding → SPODMm_no_4_fwd_complex in the cytoplasm. SPODMm_no_4_fwd_complex_formation, no gene assigned.
- PAS_chr1-1_0275_folding → PAS_chr1-1_0275_misfolding in the cytoplasm. PAS_chr1-1_0275 Misfolding, no gene assigned.
- PAS_chr1-1_0275_misfolding → PAS_chr1-1_0275_subunit in the cytoplasm. PAS_chr1-1_0275 Misfolding, no gene assigned.
- 301 H2O + 301 ATP + PAS_chr1-1_0275_subunit → 301 H+ + 301 Phosphate + 10 L-Glutamine + 13 L-Glutamate + 301 ADP + 6 L-Methionine + 23 L-Serine + 12 L-Alanine + 13 L-Aspartate + 21 Glycine + 8 L-Asparagine + 10 L-Arginine + 3 L-Tryptophan + 6 L-Phenylalanine + 17 L-Lysine + 4 L-Tyrosine + 12 L-Threonine + 5 L-Cysteine + 16 L-Leucine + 2 L-Histidine + 29 L-Valine + 9 L-Proline + 14 L-Isoleucine in the cytoplasm. r_PAS_chr1-1_0275_subunit_degradation, no gene assigned.
- 1162 H2O + 581 ATP + 581 GTP + 7 L-Tyrosyl-tRNA(Tyr) + 19 L-Alanyl-tRNA(Ala) + 11 L-Arginyl-tRNA(Arg) + 11 L-Asparaginyl-tRNA(Asn) + 3 L-Cysteinyl-tRNA(Cys) + 4 L-Glutaminyl-tRNA(Gln) + 15 Glycyl-tRNA(Gly) + 6 L-Histidyl-tRNA(His) + 17 L-Isoleucyl-tRNA(Ile) + 27 L-Leucyl-tRNA(Leu) + 28 L-Lysine-tRNA (Lys) + 4 L-Methionyl-tRNA (Met) + 12 L-Phenylalanyl-tRNA(Phe) + 18 L-Prolyl-tRNA(Pro) + 17 L-Seryl-tRNA(Ser) + 20 L-Threonyl-tRNA(Thr) + 4 L-Tryptophanyl-tRNA(Trp) + 26 L-Valyl-tRNA(Val) + 21 L-Aspartyl-tRNA(Asp) + 20 L-Glutamyl-tRNA(Glu) → 1162 H+ + 1162 Phosphate + 581 ADP + 581 GDP + 7 tRNA(Tyr) + 19 tRNA(Ala) + 11 tRNA(Arg) + 11 tRNA(Asn) + 3 tRNA(Cys) + 4 tRNA(Gln) + 15 tRNA(Gly) + 6 tRNA(His) + 17 tRNA(Ile) + 27 tRNA(Leu) + 28 tRNA(Lys) + 4 tRNA(Met) + 12 tRNA(Phe) + 18 tRNA(Pro) + 17 tRNA(Ser) + 20 tRNA(Thr) + 4 tRNA(Trp) + 26 tRNA(Val) + 21 tRNA(Asp) + 20 tRNA (Glu) + PAS_chr1-1_0277_peptide in the cytoplasm. r_PAS_chr1-1_0277_peptide_translation, no gene assigned.
- PAS_chr1-1_0277_peptide → PAS_chr1-1_0277_folding in the cytoplasm. PAS_chr1-1_0277 folding into c, no gene assigned.
- PAS_chr1-1_0277_folding → PGL_no_1_fwd_complex in the cytoplasm. PGL_no_1_fwd_complex_formation, no gene assigned.
- PAS_chr1-1_0277_folding → PAS_chr1-1_0277_misfolding in the cytoplasm. PAS_chr1-1_0277 Misfolding, no gene assigned.
- PAS_chr1-1_0277_misfolding → PAS_chr1-1_0277_subunit in the cytoplasm. PAS_chr1-1_0277 Misfolding, no gene assigned.
- 375 H2O + 375 ATP + PAS_chr1-1_0277_subunit → 375 H+ + 375 Phosphate + 4 L-Glutamine + 20 L-Glutamate + 375 ADP + 4 L-Methionine + 17 L-Serine + 19 L-Alanine + 21 L-Aspartate + 15 Glycine + 11 L-Asparagine + 11 L-Arginine + 4 L-Tryptophan + 12 L-Phenylalanine + 28 L-Lysine + 7 L-Tyrosine + 20 L-Threonine + 3 L-Cysteine + 27 L-Leucine + 6 L-Histidine + 26 L-Valine + 18 L-Proline + 17 L-Isoleucine in the cytoplasm. r_PAS_chr1-1_0277_subunit_degradation, no gene assigned.
- 2474 H2O + 1237 ATP + 1237 GTP + 25 L-Tyrosyl-tRNA(Tyr) + 33 L-Alanyl-tRNA(Ala) + 22 L-Arginyl-tRNA(Arg) + 28 L-Asparaginyl-tRNA(Asn) + 9 L-Cysteinyl-tRNA(Cys) + 22 L-Glutaminyl-tRNA(Gln) + 40 Glycyl-tRNA(Gly) + 12 L-Histidyl-tRNA(His) + 35 L-Isoleucyl-tRNA(Ile) + 56 L-Leucyl-tRNA(Leu) + 47 L-Lysine-tRNA (Lys) + 8 L-Methionyl-tRNA (Met) + 26 L-Phenylalanyl-tRNA(Phe) + 25 L-Prolyl-tRNA(Pro) + 60 L-Seryl-tRNA(Ser) + 31 L-Threonyl-tRNA(Thr) + 9 L-Tryptophanyl-tRNA(Trp) + 41 L-Valyl-tRNA(Val) + 41 L-Aspartyl-tRNA(Asp) + 48 L-Glutamyl-tRNA(Glu) → 2474 H+ + 2474 Phosphate + 1237 ADP + 1237 GDP + 25 tRNA(Tyr) + 33 tRNA(Ala) + 22 tRNA(Arg) + 28 tRNA(Asn) + 9 tRNA(Cys) + 22 tRNA(Gln) + 40 tRNA(Gly) + 12 tRNA(His) + 35 tRNA(Ile) + 56 tRNA(Leu) + 47 tRNA(Lys) + 8 tRNA(Met) + 26 tRNA(Phe) + 25 tRNA(Pro) + 60 tRNA(Ser) + 31 tRNA(Thr) + 9 tRNA(Trp) + 41 tRNA(Val) + 41 tRNA(Asp) + 48 tRNA (Glu) + PAS_chr1-1_0280_peptide in the cytoplasm. r_PAS_chr1-1_0280_peptide_translation, no gene assigned.
- PAS_chr1-1_0280_peptide → PAS_chr1-1_0280_folding in the cytoplasm. PAS_chr1-1_0280 folding into c, no gene assigned.
- PAS_chr1-1_0280_folding → XYLK_no_1_fwd_complex in the cytoplasm. XYLK_no_1_fwd_complex_formation, no gene assigned.
- PAS_chr1-1_0280_folding → PAS_chr1-1_0280_misfolding in the cytoplasm. PAS_chr1-1_0280 Misfolding, no gene assigned.
- PAS_chr1-1_0280_misfolding → PAS_chr1-1_0280_subunit in the cytoplasm. PAS_chr1-1_0280 Misfolding, no gene assigned.
- 802 H2O + 802 ATP + PAS_chr1-1_0280_subunit → 802 H+ + 802 Phosphate + 22 L-Glutamine + 48 L-Glutamate + 802 ADP + 8 L-Methionine + 60 L-Serine + 33 L-Alanine + 41 L-Aspartate + 40 Glycine + 28 L-Asparagine + 22 L-Arginine + 9 L-Tryptophan + 26 L-Phenylalanine + 47 L-Lysine + 25 L-Tyrosine + 31 L-Threonine + 9 L-Cysteine + 56 L-Leucine + 12 L-Histidine + 41 L-Valine + 25 L-Proline + 35 L-Isoleucine in the cytoplasm. r_PAS_chr1-1_0280_subunit_degradation, no gene assigned.
- 3474 H2O + 1737 ATP + 1737 GTP + 40 L-Tyrosyl-tRNA(Tyr) + 79 L-Alanyl-tRNA(Ala) + 40 L-Arginyl-tRNA(Arg) + 52 L-Asparaginyl-tRNA(Asn) + 12 L-Cysteinyl-tRNA(Cys) + 35 L-Glutaminyl-tRNA(Gln) + 46 Glycyl-tRNA(Gly) + 21 L-Histidyl-tRNA(His) + 61 L-Isoleucyl-tRNA(Ile) + 69 L-Leucyl-tRNA(Leu) + 49 L-Lysine-tRNA (Lys) + 21 L-Methionyl-tRNA (Met) + 31 L-Phenylalanyl-tRNA(Phe) + 39 L-Prolyl-tRNA(Pro) + 55 L-Seryl-tRNA(Ser) + 55 L-Threonyl-tRNA(Thr) + 11 L-Tryptophanyl-tRNA(Trp) + 47 L-Valyl-tRNA(Val) + 45 L-Aspartyl-tRNA(Asp) + 60 L-Glutamyl-tRNA(Glu) → 3474 H+ + 3474 Phosphate + 1737 ADP + 1737 GDP + 40 tRNA(Tyr) + 79 tRNA(Ala) + 40 tRNA(Arg) + 52 tRNA(Asn) + 12 tRNA(Cys) + 35 tRNA(Gln) + 46 tRNA(Gly) + 21 tRNA(His) + 61 tRNA(Ile) + 69 tRNA(Leu) + 49 tRNA(Lys) + 21 tRNA(Met) + 31 tRNA(Phe) + 39 tRNA(Pro) + 55 tRNA(Ser) + 55 tRNA(Thr) + 11 tRNA(Trp) + 47 tRNA(Val) + 45 tRNA(Asp) + 60 tRNA (Glu) + PAS_chr1-1_0282_peptide in the cytoplasm. r_PAS_chr1-1_0282_peptide_translation, no gene assigned.
- PAS_chr1-1_0282_peptide → PAS_chr1-1_0282_folding in the cytoplasm. PAS_chr1-1_0282 folding into c, no gene assigned.
- PAS_chr4_0197_folding + PAS_chr1-1_0282_folding → RNDR1n_no_2_fwd_complex in the cytoplasm. RNDR1n_no_2_fwd_complex_formation, no gene assigned.
- PAS_chr4_0197_folding + PAS_chr1-1_0282_folding → RNDR2n_no_2_fwd_complex in the cytoplasm. RNDR2n_no_2_fwd_complex_formation, no gene assigned.
- PAS_chr4_0197_folding + PAS_chr1-1_0282_folding → RNDR3n_no_2_fwd_complex in the cytoplasm. RNDR3n_no_2_fwd_complex_formation, no gene assigned.
- PAS_chr4_0197_folding + PAS_chr1-1_0282_folding → RNDR4n_no_2_fwd_complex in the cytoplasm. RNDR4n_no_2_fwd_complex_formation, no gene assigned.
- PAS_chr4_0197_folding + PAS_chr1-1_0282_folding → RNDR1_no_1_fwd_complex in the cytoplasm. RNDR1_no_1_fwd_complex_formation, no gene assigned.
- PAS_chr1-1_0282_folding → RNDR1_no_3_fwd_complex in the cytoplasm. RNDR1_no_3_fwd_complex_formation, no gene assigned.
- PAS_chr4_0197_folding + PAS_chr1-1_0282_folding → RNDR2_no_1_fwd_complex in the cytoplasm. RNDR2_no_1_fwd_complex_formation, no gene assigned.
- PAS_chr1-1_0282_folding → RNDR2_no_3_fwd_complex in the cytoplasm. RNDR2_no_3_fwd_complex_formation, no gene assigned.
- PAS_chr4_0197_folding + PAS_chr1-1_0282_folding → RNDR3_no_2_fwd_complex in the cytoplasm. RNDR3_no_2_fwd_complex_formation, no gene assigned.
- PAS_chr4_0197_folding + PAS_chr1-1_0282_folding → RNDR4_no_2_fwd_complex in the cytoplasm. RNDR4_no_2_fwd_complex_formation, no gene assigned.
- PAS_chr1-1_0282_folding → PAS_chr1-1_0282_misfolding in the cytoplasm. PAS_chr1-1_0282 Misfolding, no gene assigned.
- PAS_chr1-1_0282_misfolding → PAS_chr1-1_0282_subunit in the cytoplasm. PAS_chr1-1_0282 Misfolding, no gene assigned.
- 1127 H2O + 1127 ATP + PAS_chr1-1_0282_subunit → 1127 H+ + 1127 Phosphate + 35 L-Glutamine + 60 L-Glutamate + 1127 ADP + 21 L-Methionine + 55 L-Serine + 79 L-Alanine + 45 L-Aspartate + 46 Glycine + 52 L-Asparagine + 40 L-Arginine + 11 L-Tryptophan + 31 L-Phenylalanine + 49 L-Lysine + 40 L-Tyrosine + 55 L-Threonine + 12 L-Cysteine + 69 L-Leucine + 21 L-Histidine + 47 L-Valine + 39 L-Proline + 61 L-Isoleucine in the cytoplasm. r_PAS_chr1-1_0282_subunit_degradation, no gene assigned.
- ADP + 3-Phospho-D-glyceroyl phosphate → ATP + 3-Phospho-D-glycerate in the cytoplasm. phosphoglycerate kinase, encoded by PAS_chr1-4_0292.
- NAD+ + 3-Phospho-D-glycerate → H+ + NADH + 3-Phosphohydroxypyruvate in the cytoplasm. phosphoglycerate dehydrogenase, encoded by PAS_chr2-1_0657.
- ATP + 3-Phospho-D-glycerate → ADP + 3-Phospho-D-glyceroyl phosphate in the cytoplasm. phosphoglycerate kinase, encoded by PAS_chr1-4_0292.
- 3-Phospho-D-glycerate → 2-Phospho-D-glycerate in the cytoplasm. phosphoglycerate mutase, encoded by PAS_chr3_0826.
- 2-Phospho-D-glycerate → H2O + Phosphoenolpyruvate in the cytoplasm. enolase, encoded by PAS_chr3_0082.
- H2O + Phosphoenolpyruvate → 2-Phospho-D-glycerate in the cytoplasm. enolase, encoded by PAS_chr3_0082.
- 2-Phospho-D-glycerate → 3-Phospho-D-glycerate in the cytoplasm. phosphoglycerate mutase, encoded by PAS_chr3_0826.
- 3-Phospho-D-glycerate → 2-Phospho-D-glycerate in the cytoplasm. phosphoglycerate mutase, encoded by PAS_chr1-1_0427.
- 2-Phospho-D-glycerate → 3-Phospho-D-glycerate in the cytoplasm. phosphoglycerate mutase, encoded by PAS_chr1-1_0427.
- 3-Phospho-D-glycerate → 2-Phospho-D-glycerate in the cytoplasm. phosphoglycerate mutase, encoded by PAS_chr2-2_0177.
- 2-Phospho-D-glycerate → 3-Phospho-D-glycerate in the cytoplasm. phosphoglycerate mutase, encoded by PAS_chr2-2_0177.
- 3-Phospho-D-glycerate → 2-Phospho-D-glycerate in the cytoplasm. phosphoglycerate mutase, encoded by PAS_chr3_0693.
- 2-Phospho-D-glycerate → 3-Phospho-D-glycerate in the cytoplasm. phosphoglycerate mutase, encoded by PAS_chr3_0693.
- H+ + ADP + Phosphoenolpyruvate → ATP + Pyruvate in the cytoplasm. pyruvate kinase, encoded by PAS_chr2-1_0769.
- H2O + L-Formylkynurenine → H+ + Formate + L-Kynurenine in the cytoplasm. N-Formyl-L-kynurenine amidohydrolase, encoded by PAS_chr3_1132.
- H2O + L-Kynurenine → H+ + L-Alanine + Anthranilate in the cytoplasm. kynureninase, encoded by PAS_chr3_1194.
- H+ + Oxygen + NADPH + L-Kynurenine → H2O + NADP + 3-Hydroxy-L-kynurenine in the cytoplasm. kynurenine 3-monooxygenase, encoded by PAS_chr4_0830.
- H2O + 3-Hydroxy-L-kynurenine → L-Alanine + 3-Hydroxyanthranilate in the cytoplasm. 3-Hydroxy-L-kynurenine hydrolase, encoded by PAS_chr3_1194.
- Oxygen + 3-Hydroxyanthranilate → H+ + 2-Amino-3-carboxymuconate semialdehyde in the cytoplasm. 3-hydroxyanthranilate 3,4-dioxygenase, encoded by PAS_chr2-2_0311.
- H+ + NADPH + L-Aspartate 4-semialdehyde → NADP + L-Homoserine in the cytoplasm. homoserine dehydrogenase (NADP), irreversible, encoded by PAS_chr1-4_0049.
- H2O + Fumarate → L-Malate in the cytoplasm. fumarase, encoded by PAS_chr3_0647.
- H2O + O-Phospho-L-serine → Phosphate + L-Serine in the cytoplasm. phosphoserine phosphatase (L-serine), encoded by PAS_chr4_0285.
- chorismate → Prephenate in the cytoplasm. chorismate mutase, encoded by PAS_chr4_0437.
- NADP + Prephenate → CO2 + NADPH + 3-(4-Hydroxyphenyl)pyruvate in the cytoplasm. prephenate dehydrogenase (NADP), encoded by PAS_chr2-2_0317.
- H+ + Prephenate → H2O + CO2 + Phenylpyruvate in the cytoplasm. prephenate dehydratase, encoded by PAS_chr4_0437.
- chorismate → Prephenate in the cytoplasm. chorismate mutase, encoded by PAS_chr4_0050.
- chorismate → Pyruvate + 4-Hydroxybenzoate in the cytoplasm. Chorismate pyruvate lyase, encoded by PAS_chr2-2_0075.
- chorismate → Pyruvate + 4-Hydroxybenzoate in the cytoplasm. Chorismate pyruvate lyase, encoded by PAS_chr3_0962.
- S-Adenosyl-L-methionine + trans-Aconitate → S-Adenosyl-L-homocysteine + E-3-carboxyl-2-pentenedioate 5-methyl ester in the cytoplasm. trans-aconitate 3-methyltransferase, encoded by PAS_chr3_0330.
- S-Adenosyl-L-methionine + Protein lysine → S-Adenosyl-L-homocysteine + Protein N6-methyl-L-lysine in the cytoplasm. histone-lysine N-methyltransferase, nuclear, encoded by PAS_chr1-4_0287.
- S-Adenosyl-L-methionine + Protein N6-methyl-L-lysine → S-Adenosyl-L-homocysteine + Protein N6,N6-dimethyl-L-lysine in the cytoplasm. histone-lysine N-methyltransferase, nuclear, encoded by PAS_chr2-2_0494.
- S-Adenosyl-L-methionine + Protein N6,N6-dimethyl-L-lysine → S-Adenosyl-L-homocysteine + Protein N6,N6,N6-trimethyl-L-lysine in the cytoplasm. histone-lysine N-methyltransferase, nuclear, encoded by PAS_chr2-2_0494.
- 2 H2O + Protein N6,N6,N6-trimethyl-L-lysine → N6,N6,N6-Trimethyl-L-lysine + 2 Protein in the cytoplasm. Hydrolases, encoded by PAS_chr1-4_0187.
- 2 H2O + Protein N6,N6,N6-trimethyl-L-lysine → N6,N6,N6-Trimethyl-L-lysine + 2 Protein in the cytoplasm. Hydrolases, encoded by PAS_chr4_0874.
- S-Adenosyl-L-methionine + Protein N6,N6-dimethyl-L-lysine → S-Adenosyl-L-homocysteine + Protein N6,N6,N6-trimethyl-L-lysine in the cytoplasm. histone-lysine N-methyltransferase, nuclear, encoded by PAS_chr3_1133.
- S-Adenosyl-L-methionine + Protein N6-methyl-L-lysine → S-Adenosyl-L-homocysteine + Protein N6,N6-dimethyl-L-lysine in the cytoplasm. histone-lysine N-methyltransferase, nuclear, encoded by PAS_chr3_1133.
- S-Adenosyl-L-methionine + Protein lysine → S-Adenosyl-L-homocysteine + Protein N6-methyl-L-lysine in the cytoplasm. histone-lysine N-methyltransferase, nuclear, encoded by PAS_chr2-2_0494.
- S-Adenosyl-L-methionine + Protein lysine → S-Adenosyl-L-homocysteine + Protein N6-methyl-L-lysine in the cytoplasm. histone-lysine N-methyltransferase, nuclear, encoded by PAS_chr3_1133.
- S-Adenosyl-L-methionine + tRNA guanine → S-Adenosyl-L-homocysteine + tRNA containing N2-methylguanine in the cytoplasm. S-Adenosyl-L-methionine:tRNA guanine N2-methyltransferase, encoded by PAS_chr2-1_0090.
- H+ + S-Adenosyl-L-methionine → CO2 + S-Adenosylmethioninamine in the cytoplasm. adenosylmethionine decarboxylase, encoded by PAS_chr2-1_0202.
- S-Adenosylmethioninamine + Cadaverine → H+ + 5-Methylthioadenosine + Aminopropylcadaverine in the cytoplasm. S-adenosylmethioninamine:cadaverine 3-aminopropyltransferase, encoded by PAS_chr2-1_0885.
- S-Adenosyl-L-methionine + 2-(3-Carboxy-3-aminopropyl)-L-histidine → H+ + S-Adenosyl-L-homocysteine + 2-[3-Carboxy-3-(methylammonio)propyl]-L-histidine in the cytoplasm. diphthine synthase, encoded by PAS_chr2-1_0577.
- S-Adenosyl-L-methionine + zymosterol → H+ + S-Adenosyl-L-homocysteine + fecosterol in the cytoplasm. S-adenosyl-methionine delta-24-sterol-c-methyltransferase, encoded by PAS_chr3_0371.
- 0.0156 episterol + 0.9261 Ergosterol + 0.0156 fecosterol + 0.0049 Lanosterol + 0.0378 zymosterol → Sterols in the cytoplasm. Sterol composition (mmol/mmol), no gene assigned.
- 0.0156 episterol + 0.9261 Ergosterol + 0.0156 fecosterol + 0.0048 Lanosterol + 0.0377 zymosterol → Sterols in the cytoplasm. Sterol composition (mmol/mmol)- Glycerol, no gene assigned. Closed in the default model.
- 0.0306 episterol + 0.8931 Ergosterol + 0.0183 fecosterol + 0.0201 Lanosterol + 0.0376 zymosterol → Sterols in the cytoplasm. Sterol composition (mmol/mmol)- Methanol, no gene assigned. Closed in the default model.
- fecosterol → episterol in the cytoplasm. C-8 sterol isomerase, encoded by PAS_chr4_0198.
- H+ + Oxygen + NADPH + episterol → 2 H2O + NADP + ergosta-5,7,24(28)-trienol in the cytoplasm. C-5 sterol desaturase, encoded by PAS_chr1-4_0367.
- H+ + Oxygen + NADH + ergosta-5,7,24(28)-trienol → 2 H2O + NAD+ + Ergosta-5,7,22,24,(28)-tetraen-3beta-ol in the cytoplasm. C-22 sterol desaturase (NAD), encoded by PAS_chr4_0953.
- H+ + Oxygen + NADH + ergosta-5,7,24(28)-trienol → 2 H2O + NAD+ + Ergosta-5,7,22,24,(28)-tetraen-3beta-ol in the cytoplasm. C-22 sterol desaturase (NAD), encoded by PAS_chr3_0507.
- H+ + Oxygen + NADH + ergosta-5,7,24(28)-trienol → 2 H2O + NAD+ + Ergosta-5,7,22,24,(28)-tetraen-3beta-ol in the cytoplasm. C-22 sterol desaturase (NAD), encoded by PAS_chr4_0737.
- H+ + Oxygen + NADH + ergosta-5,7,24(28)-trienol → 2 H2O + NAD+ + Ergosta-5,7,22,24,(28)-tetraen-3beta-ol in the cytoplasm. C-22 sterol desaturase (NAD), encoded by PAS_chr4_0149.
- H+ + Oxygen + NADPH + ergosta-5,7,24(28)-trienol → 2 H2O + NADP + Ergosta-5,7,22,24,(28)-tetraen-3beta-ol in the cytoplasm. C-22 sterol desaturase (NADP), encoded by PAS_chr4_0806.
- H+ + Oxygen + NADPH + ergosta-5,7,24(28)-trienol → 2 H2O + NADP + Ergosta-5,7,22,24,(28)-tetraen-3beta-ol in the cytoplasm. C-22 sterol desaturase (NADP), encoded by PAS_chr3_0507.
- Average acyl-CoA + episterol → CoA + episterol ester, yeast-specific in the cytoplasm. Acyl-CoA:episterol acyltransferase, yeast-specific, encoded by PAS_chr3_0467.
- 0.0156 episterol ester, yeast-specific + 0.9261 ergosterol ester, yeast-specific + 0.0156 fecosterol ester, yeast-specific + 0.0049 lanosterol ester, yeast-specific + 0.0378 zymosterol ester, yeast-specific → Steryl Ester in the cytoplasm. Steryl ester composition (mmol/mmol), no gene assigned.
- H2O + episterol ester, yeast-specific → H+ + Average fatty acid + episterol in the cytoplasm. episterol ester hydrolase, yeast-specific, encoded by PAS_chr3_0252.
- H2O + episterol ester, yeast-specific → H+ + Average fatty acid + episterol in the cytoplasm. episterol ester hydrolase, yeast-specific, encoded by PAS_chr2-1_0409.
- Average acyl-CoA + fecosterol → CoA + fecosterol ester, yeast-specific in the cytoplasm. Acyl-CoA:fecosterol acyltransferase, yeast-specific, encoded by PAS_chr3_0467.
- H2O + fecosterol ester, yeast-specific → H+ + Average fatty acid + fecosterol in the cytoplasm. fecosterol ester hydrolase, yeast-specific, encoded by PAS_chr3_0252.
- H2O + fecosterol ester, yeast-specific → H+ + Average fatty acid + fecosterol in the cytoplasm. fecosterol ester hydrolase, yeast-specific, encoded by PAS_chr2-1_0409.
- 2 S-Adenosyl-L-methionine + Uroporphyrinogen III → H+ + 2 S-Adenosyl-L-homocysteine + dihydrosirohydrochlorin in the cytoplasm. uroporphyrinogen methyltransferase, encoded by PAS_chr1-3_0078.
- NAD+ + dihydrosirohydrochlorin → H+ + NADH + sirohydrochlorin in the cytoplasm. sirohydrochlorin dehydrogenase, encoded by PAS_chr1-4_0222.
- Fe2+ + sirohydrochlorin → 2 H+ + Siroheme in the cytoplasm. sirohydrochlorin ferrochetalase, encoded by PAS_chr1-4_0222.
- 5-Methylthio-5-deoxy-D-ribulose 1-phosphate → 5-Methylthio-5-deoxy-D-ribose 1-phosphate in the cytoplasm. 5-methylthioribose-1-phosphate isomerase, encoded by PAS_chr1-4_0545.
- H2O + diacylglycerol pyrophosphate, yeast-specific → H+ + Phosphate + Phosphatidate, yeast-specific in the cytoplasm. lipid phosphate phosphatase, yeast-specific, encoded by PAS_chr3_0198.
- H+ + NADPH + D-Glyceraldehyde → NADP + Glycerol in the cytoplasm. alcohol dehydrogenase (glycerol, NADP), encoded by PAS_chr3_0744.
- H+ + NADPH + D-Glyceraldehyde → NADP + Glycerol in the cytoplasm. alcohol dehydrogenase (glycerol, NADP), encoded by PAS_chr1-1_0360.
- Average acyl-CoA + Ergosterol → CoA + ergosterol ester, yeast-specific in the cytoplasm. Acyl-CoA:ergosterol acyltransferase, yeast-specific, encoded by PAS_chr3_0467.
- H2O + ergosterol ester, yeast-specific → H+ + Average fatty acid + Ergosterol in the cytoplasm. ergosterol ester hydrolase, yeast-specific, encoded by PAS_chr3_0252.
- H2O + ergosterol ester, yeast-specific → H+ + Average fatty acid + Ergosterol in the cytoplasm. ergosterol ester hydrolase, yeast-specific, encoded by PAS_chr2-1_0409.
- Average acyl-CoA + Lanosterol → CoA + lanosterol ester, yeast-specific in the cytoplasm. Acyl-CoA:lanosterol acyltransferase, yeast-specific, encoded by PAS_chr3_0467.
- H2O + lanosterol ester, yeast-specific → H+ + Average fatty acid + Lanosterol in the cytoplasm. lanosterol ester hydrolase, yeast-specific, encoded by PAS_chr3_0252.
- H+ + NADPH + Lanosterol ⇌ NADP + 24,25-Dihydrolanosterol in the cytoplasm. lanosterol delta24-reductase, no gene assigned.
- 2 H+ + 3 Oxygen + 3 NADH + Lanosterol → 4 H2O + 3 NAD+ + Formate + 4,4-dimethylcholesta-8,14,24-trienol in the cytoplasm. cytochrome P450 lanosterol 14-alpha-demethylase (NAD), encoded by PAS_chr3_0957.
- H+ + NADPH + 4,4-dimethylcholesta-8,14,24-trienol → NADP + 4,4-dimethylzymosterol in the cytoplasm. C-14 sterol reductase, encoded by PAS_chr1-1_0411.
- 2 H+ + 3 Oxygen + 3 NADPH + 4,4-dimethylzymosterol → 4 H2O + 3 NADP + 4alpha-Methylzymosterol-4-carboxylate in the cytoplasm. C-4 sterol methyl oxidase (4,4-dimethylzymosterol), encoded by PAS_chr3_0053.
- NAD+ + 4alpha-Methylzymosterol-4-carboxylate → CO2 + NADH + 4-Methylzymosterol intermediate 2 in the cytoplasm. C-3 sterol dehydrogenase (4-methylzymosterol), encoded by PAS_chr1-4_0604.
- H+ + NADPH + 4-Methylzymosterol intermediate 2 → NADP + 4-methylzymosterol in the cytoplasm. C-3 sterol keto reductase (4-methylzymosterol), encoded by PAS_chr2-1_0628.
- H+ + NADPH + 4,4-dimethylcholesta-8,14,24-trienol → NADP + 4,4-dimethylzymosterol in the cytoplasm. C-14 sterol reductase, encoded by PAS_chr4_0063.
- 2 H+ + 3 Oxygen + 3 NADH + Lanosterol → 4 H2O + 3 NAD+ + Formate + 4,4-dimethylcholesta-8,14,24-trienol in the cytoplasm. cytochrome P450 lanosterol 14-alpha-demethylase (NAD), encoded by PAS_chr4_0953.
- 2 H+ + 3 Oxygen + 3 NADH + Lanosterol → 4 H2O + 3 NAD+ + Formate + 4,4-dimethylcholesta-8,14,24-trienol in the cytoplasm. cytochrome P450 lanosterol 14-alpha-demethylase (NAD), encoded by PAS_chr4_0737.
- 2 H+ + 3 Oxygen + 3 NADH + Lanosterol → 4 H2O + 3 NAD+ + Formate + 4,4-dimethylcholesta-8,14,24-trienol in the cytoplasm. cytochrome P450 lanosterol 14-alpha-demethylase (NAD), encoded by PAS_chr4_0149.
- 2 H+ + 3 Oxygen + 3 NADPH + Lanosterol → 4 H2O + 3 NADP + Formate + 4,4-dimethylcholesta-8,14,24-trienol in the cytoplasm. cytochrome P450 lanosterol 14-alpha-demethylase (NADP), encoded by PAS_chr3_0957.
- 2 H+ + 3 Oxygen + 3 NADPH + Lanosterol → 4 H2O + 3 NADP + Formate + 4,4-dimethylcholesta-8,14,24-trienol in the cytoplasm. cytochrome P450 lanosterol 14-alpha-demethylase (NADP), encoded by PAS_chr1-3_0212.
- 2 H+ + 3 Oxygen + 3 NADPH + Lanosterol → 4 H2O + 3 NADP + Formate + 4,4-dimethylcholesta-8,14,24-trienol in the cytoplasm. cytochrome P450 lanosterol 14-alpha-demethylase (NADP), encoded by PAS_chr4_0806.
- H2O + lanosterol ester, yeast-specific → H+ + Average fatty acid + Lanosterol in the cytoplasm. lanosterol ester hydrolase, yeast-specific, encoded by PAS_chr2-1_0409.
- Average acyl-CoA + zymosterol → CoA + zymosterol ester, yeast-specific in the cytoplasm. Acyl-CoA:zymosterol acyltransferase, yeast-specific, encoded by PAS_chr3_0467.
- H2O + zymosterol ester, yeast-specific → H+ + Average fatty acid + zymosterol in the cytoplasm. zymosterol ester hydrolase, yeast-specific, encoded by PAS_chr3_0252.
- H2O + zymosterol ester, yeast-specific → H+ + Average fatty acid + zymosterol in the cytoplasm. zymosterol ester hydrolase, yeast-specific, encoded by PAS_chr2-1_0409.
- H2O + Tetradecanoyl-CoA → H+ + CoA + tetradecanoate in the cytoplasm. fatty-acid-CoA thioesterase (tetradecanoate), encoded by PAS_chr2-2_0107.
- ATP + CoA + tetradecanoate → Diphosphate + AMP + Tetradecanoyl-CoA in the cytoplasm. fatty-acid--CoA ligase (tetradecanoate), encoded by PAS_chr2-1_0785.
- Tetradecanoyl-CoA + Glycylpeptide → H+ + CoA + N-Tetradecanoylglycylpeptide in the cytoplasm. glycylpeptide N-tetradecanoyltransferase, encoded by PAS_chr3_1025.
- Malonyl-CoA + Tetradecanoyl-CoA → CO2 + CoA + 3-Oxohexadecanoyl-CoA in the cytoplasm. tetradecanoyl-CoA:malonyl-CoA C-acyltransferase, encoded by PAS_chr3_0602.
- H+ + NADPH + 3-Oxohexadecanoyl-CoA → NADP + (S)-3-Hydroxyhexadecanoyl-CoA in the cytoplasm. 3-hexadecanoyl-CoA reductase, encoded by PAS_chr4_0368.
- (S)-3-Hydroxyhexadecanoyl-CoA → H2O + trans-Hexadec-2-enoyl-CoA in the cytoplasm. 3-Hydroxyhexadecanoyl-CoA dehydrogenase, encoded by PAS_chr3_0222.
- H+ + NADPH + trans-Hexadec-2-enoyl-CoA → NADP + Palmitoyl-CoA in the cytoplasm. (2E)-hexadecanoyl-CoA reductase, encoded by PAS_chr4_0780.
- Acetyl-ACP + Malonyl-[acyl-carrier protein] → CO2 + acyl carrier protein + Acetoacetyl-[acp] in the cytoplasm. Acetyl-[acyl-carrier-protein]:malonyl-[acyl-carrier-protein], encoded by PAS_chr1-4_0295 and PAS_chr1-1_0008.
- H+ + NADPH + Acetoacetyl-[acp] → NADP + (3R)-3-Hydroxybutanoyl-[acyl-carrier protein] in the cytoplasm. (3R)-3-Hydroxybutanoyl-[acyl-carrier protein]:NADP+ oxidoreductase, encoded by PAS_chr1-4_0295 and PAS_chr1-1_0008.
- (3R)-3-Hydroxybutanoyl-[acyl-carrier protein] → H2O + But-2-enoyl-[acyl-carrier protein] in the cytoplasm. (3R)-3-Hydroxybutanoyl-[acyl-carrier-protein] hydro-lyase, encoded by PAS_chr1-4_0295 and PAS_chr1-1_0008.
- H+ + NADPH + But-2-enoyl-[acyl-carrier protein] → NADP + Butyryl-[acp] in the cytoplasm. Butyryl-[acyl-carrier protein] reductase, encoded by PAS_chr1-4_0295 and PAS_chr1-1_0008.
- Malonyl-[acyl-carrier protein] + Butyryl-[acp] → CO2 + acyl carrier protein + 3-Oxohexanoyl-[acp] in the cytoplasm. butyryl-[acyl-carrier protein]:malonyl-[acyl-carrier-protein], encoded by PAS_chr1-4_0295 and PAS_chr1-1_0008.
- H+ + NADPH + 3-Oxohexanoyl-[acp] → NADP + (R)-3-Hydroxyhexanoyl-[acp] in the cytoplasm. (3R)-3-Hydroxyhexanoyl-[acyl-carrier-protein]:NADP+ oxidoreductase, encoded by PAS_chr1-4_0295 and PAS_chr1-1_0008.
- (R)-3-Hydroxyhexanoyl-[acp] → H2O + trans-Hex-2-enoyl-[acp] in the cytoplasm. (3R)-3-Hydroxyhexanoyl-[acyl-carrier-protein] hydro-lyase, encoded by PAS_chr1-4_0295 and PAS_chr1-1_0008.
- H+ + NADPH + trans-Hex-2-enoyl-[acp] → NADP + Hexanoyl-[acp] in the cytoplasm. Hexanoyl-[acyl-carrier protein] reductase, encoded by PAS_chr1-4_0295 and PAS_chr1-1_0008.
- Malonyl-[acyl-carrier protein] + Hexanoyl-[acp] → CO2 + acyl carrier protein + 3-Oxooctanoyl-[acp] in the cytoplasm. hexanoyl-[acyl-carrier protein]:malonyl-[acyl-carrier-protein], encoded by PAS_chr1-4_0295 and PAS_chr1-1_0008.
- H+ + NADPH + 3-Oxooctanoyl-[acp] → NADP + (3R)-3-Hydroxyoctanoyl-[acyl-carrier protein] in the cytoplasm. (3R)-3-Hydroxyoctanoyl-[acyl-carrier-protein]:NADP+ oxidoreductase, encoded by PAS_chr1-4_0295 and PAS_chr1-1_0008.
- (3R)-3-Hydroxyoctanoyl-[acyl-carrier protein] → H2O + trans-Oct-2-enoyl-[acp] in the cytoplasm. (3R)-3-Hydroxyoctanoyl-[acyl-carrier-protein] hydro-lyase, encoded by PAS_chr1-4_0295 and PAS_chr1-1_0008.
- H+ + NADPH + trans-Oct-2-enoyl-[acp] → NADP + Octanoyl-ACP in the cytoplasm. Octanoyl-[acyl-carrier protein] reductase, encoded by PAS_chr1-4_0295 and PAS_chr1-1_0008.
- Malonyl-[acyl-carrier protein] + Octanoyl-ACP → CO2 + acyl carrier protein + 3-Oxodecanoyl-[acp] in the cytoplasm. Octanoyl-[acyl-carrier protein]:malonyl-[acyl-carrier-protein], encoded by PAS_chr1-4_0295 and PAS_chr1-1_0008.
- H+ + NADPH + 3-Oxodecanoyl-[acp] → NADP + (3R)-3-Hydroxydecanoyl-[acyl-carrier protein] in the cytoplasm. (3R)-3-Hydroxydecanoyl-[acyl-carrier-protein]:NADP+ oxidoreductase, encoded by PAS_chr1-4_0295 and PAS_chr1-1_0008.
- (3R)-3-Hydroxydecanoyl-[acyl-carrier protein] → H2O + trans-Dec-2-enoyl-[acp] in the cytoplasm. (3R)-3-Hydroxydecanoyl-[acyl-carrier-protein] hydro-lyase, encoded by PAS_chr1-4_0295 and PAS_chr1-1_0008.
- H+ + NADPH + trans-Dec-2-enoyl-[acp] → NADP + Decanoyl-ACP in the cytoplasm. Decanoyl-[acyl-carrier protein] reductase, encoded by PAS_chr1-4_0295 and PAS_chr1-1_0008.
- Malonyl-[acyl-carrier protein] + Decanoyl-ACP → CO2 + acyl carrier protein + 3-Oxododecanoyl-[acp] in the cytoplasm. Decanoyl-[acyl-carrier protein]:malonyl-[acyl-carrier-protein], encoded by PAS_chr1-4_0295 and PAS_chr1-1_0008.
- H+ + NADPH + 3-Oxododecanoyl-[acp] → NADP + (R)-3-Hydroxydodecanoyl-[acp] in the cytoplasm. (3R)-3-Hydroxydodecanoyl-[acyl-carrier-protein]:NADP+ oxidoreductase, encoded by PAS_chr1-4_0295 and PAS_chr1-1_0008.
- (R)-3-Hydroxydodecanoyl-[acp] → H2O + trans-Dodec-2-enoyl-[acp] in the cytoplasm. (3R)-3-Hydroxydodecanoyl-[acyl-carrier-protein] hydro-lyase, encoded by PAS_chr1-4_0295 and PAS_chr1-1_0008.
- H+ + NADPH + trans-Dodec-2-enoyl-[acp] → NADP + Dodecanoyl-ACP in the cytoplasm. Dodecanoyl-[acyl-carrier protein] reductase, encoded by PAS_chr1-4_0295 and PAS_chr1-1_0008.
- Malonyl-[acyl-carrier protein] + Dodecanoyl-ACP → CO2 + acyl carrier protein + 3-Oxotetradecanoyl-[acp] in the cytoplasm. dodecanoyl-[acyl-carrier-protein]:malonyl-[acyl-carrier-protein], encoded by PAS_chr1-4_0295 and PAS_chr1-1_0008.
- H+ + NADPH + 3-Oxotetradecanoyl-[acp] → NADP + (3R)-3-Hydroxytetradecanoyl-[acyl-carrier protein] in the cytoplasm. (3R)-3-Hydroxytetradecanoyl-[acyl-carrier-protein]:NADP+, encoded by PAS_chr1-4_0295 and PAS_chr1-1_0008.
- (3R)-3-Hydroxytetradecanoyl-[acyl-carrier protein] → H2O + trans-Tetradec-2-enoyl-[acp] in the cytoplasm. (3R)-3-Hydroxymiristoyl-[acyl-carrier-protein] hydro-lyase, encoded by PAS_chr1-4_0295 and PAS_chr1-1_0008.
- H+ + NADPH + trans-Tetradec-2-enoyl-[acp] → NADP + Myristoyl-ACP in the cytoplasm. Tetradecanoyl-[acyl-carrier protein] reductase, encoded by PAS_chr1-4_0295 and PAS_chr1-1_0008.
- Malonyl-[acyl-carrier protein] + Myristoyl-ACP → CO2 + acyl carrier protein + 3-Oxohexadecanoyl-[acp] in the cytoplasm. Tetradecanoyl-[acyl-carrier protein]:malonyl-[acyl-carrier-protein], encoded by PAS_chr1-4_0295 and PAS_chr1-1_0008.
- H+ + NADPH + 3-Oxohexadecanoyl-[acp] → NADP + (3R)-3-Hydroxypalmitoyl-[acyl-carrier protein] in the cytoplasm. (3R)-3-Hydroxypalmitoyl-[acyl-carrier-protein]:NADP+ oxidoreductase, encoded by PAS_chr1-4_0295 and PAS_chr1-1_0008.
- (3R)-3-Hydroxypalmitoyl-[acyl-carrier protein] → H2O + trans-Hexadec-2-enoyl-[acp] in the cytoplasm. (3R)-3-Hydroxypalmitoyl-[acyl-carrier-protein] hydro-lyase, encoded by PAS_chr1-4_0295 and PAS_chr1-1_0008.
- H+ + NADPH + trans-Hexadec-2-enoyl-[acp] → NADP + Palmitoyl-ACP in the cytoplasm. Hexadecanoyl-[acyl-carrier protein]:malonyl-CoA, encoded by PAS_chr1-4_0295 and PAS_chr1-1_0008.
- Malonyl-[acyl-carrier protein] + Palmitoyl-ACP → CO2 + acyl carrier protein + 3-Oxostearoyl-[acp] in the cytoplasm. hexadecanoyl-[acyl-carrier-protein]:malonyl-[acyl-carrier-protein], encoded by PAS_chr1-4_0295 and PAS_chr1-1_0008.
- H+ + NADPH + 3-Oxostearoyl-[acp] → NADP + 3-Hydroxyoctadecanoyl-[acp] in the cytoplasm. (3R)-3-Hydroxystearoyl-[acyl-carrier-protein]:NADP+ oxidoreductase, encoded by PAS_chr1-4_0295 and PAS_chr1-1_0008.
- 3-Hydroxyoctadecanoyl-[acp] → H2O + (2E)-Octadecenoyl-[acp] in the cytoplasm. (3R)-3-hydroxystearoyl ACP dehydrase, encoded by PAS_chr1-4_0295 and PAS_chr1-1_0008.
- H+ + NADPH + (2E)-Octadecenoyl-[acp] → NADP + Octadecanoyl-ACP in the cytoplasm. Octadecanenoyl-[acyl-carrier protein] reductase, encoded by PAS_chr1-4_0295 and PAS_chr1-1_0008.
- CoA + Octadecanoyl-ACP → Stearoyl-CoA + acyl carrier protein in the cytoplasm. Octadecanoyl CoA transferase, encoded by PAS_chr1-4_0295 and PAS_chr1-1_0008.
- CoA + Palmitoyl-ACP → Palmitoyl-CoA + acyl carrier protein in the cytoplasm. Hexadecanoyl CoA transferase, encoded by PAS_chr1-4_0295 and PAS_chr1-1_0008.
- CoA + Myristoyl-ACP → acyl carrier protein + Tetradecanoyl-CoA in the cytoplasm. Tetradecanoyl CoA transferase, encoded by PAS_chr1-4_0295 and PAS_chr1-1_0008.
- CoA + Dodecanoyl-ACP → acyl carrier protein + Dodecanoyl-CoA in the cytoplasm. Dodecanoyl CoA transfarase, encoded by PAS_chr1-4_0295 and PAS_chr1-1_0008.